Thiamine metabolism - Erysipelothrix rhusiopathiae SY1027
KEGG pathway ers00730
Organism: Erysipelothrix rhusiopathiae SY1027 (Prokaryotes > Bacteria > other Bacillota > Erysipelothrix)
Derived from the reference map by orthology, which does not show that the pathway is active here.
Only part of this genome's gene assignments is listed here.
Class: Metabolism > Metabolism of cofactors and vitamins

[Reactions]
Adenylyl-[sulfur-carrier protein] => Thiocarboxy-[sulfur-carrier protein]. [Enzyme]-S-sulfanylcysteine + Adenylyl-[sulfur-carrier protein] + Reduced acceptor <=> AMP + Thiocarboxy-[sulfur-carrier protein] + [Enzyme]-cysteine + Acceptor (R07461, EC 2.8.1.4). Catalysed by tRNA uracil 4-sulfurtransferase: K210_00520.
Thiamin monophosphate => Thiamine. Thiamin monophosphate + H2O <=> Thiamine + Orthophosphate (R02135, EC 3.1.3.100). Catalysed by ribosome biogenesis GTPase / thiamine phosphate phosphatase: K210_03105.
Thiamine => Thiamin diphosphate. ATP + Thiamine <=> AMP + Thiamin diphosphate (R00619, EC 2.7.6.2). Catalysed by thiamine pyrophosphokinase: K210_03090.
Thiamin diphosphate => Thiamin monophosphate. Thiamin diphosphate + H2O <=> Thiamin monophosphate + Orthophosphate (R00615, EC 3.6.1.-). Catalysed by ribosome biogenesis GTPase / thiamine phosphate phosphatase: K210_03105.
